One subsystem of AGORA2 Helicobacter pylori HP250ASii, a genome-scale metabolic model of Helicobacter pylori HP250ASii, version 2.01: 5 reactions and 8 genes.
Reactions are grouped by the subsystem they have in other AGORA2 strains.

reaction | equation | compartment | EC | gene rule | PMID
Arginase | L-arginine + Water => Ornithine + Urea | cytoplasm | 3.5.3.1 | HMPREF1442_RS05540 or WP_025448449.1 | -
Glycine Amidinotransferase, Cytosolic | L-arginine + Glycine <=> guanidinoacetic acid + Ornithine | cytoplasm | 2.1.4.1 | HMPREF1442_RS08350 or WP_001950121.1 | -
Ornithine Decarboxylase | proton + Ornithine => Carbon dioxide + Putrescine | cytoplasm | 4.1.1.17 | WP_001949923.1 or HMPREF1442_RS04340 | -
Spermidine Synthase | S-Adenosylmethioninamine + Putrescine => 5-Methylthioadenosine + proton + Spermidine | cytoplasm | 2.5.1.16 | HMPREF1442_RS06400 or WP_025448404.1 | -
L-Glutamate 5-Semialdehyde Dehydratase (Spontaneous) | L-Glutamate 5-semialdehyde => 1-Pyrroline-5-carboxylate + Water + proton | cytoplasm | - | - | -

Genes: HMPREF1442_RS05540, WP_025448449.1, HMPREF1442_RS08350, WP_001950121.1, WP_001949923.1, HMPREF1442_RS04340, HMPREF1442_RS06400, WP_025448404.1

Subsystem: Urea cycle